# Cardiolipin Biosynthesis CL(18:0/16:0/22:5(7Z,10Z,13Z,16Z,19Z)/20:4(5Z,8Z,11Z,14Z)) (SMP0212172)

Organism: Homo sapiens
Category: Metabolite Pathway / Metabolic

## Summary
Cardiolipin (CL) is an important component of the inner mitochondrial membrane where it constitutes about 20% of the total lipid composition. It is essential for the optimal function of numerous enzymes that are involved in mitochondrial energy metabolism (Wikipedia). Cardiolipin biosynthesis occurs mainly in the mitochondria, but there also exists an alternative synthesis route for CDP-diacylglycerol that takes place in the endoplasmic reticulum. This second route may supplement this pathway. All membrane-localized enzymes are coloured dark green in the image. First, dihydroxyacetone phosphate (or glycerone phosphate) from glycolysis is used by the cytosolic enzyme glycerol-3-phosphate dehydrogenase [NAD(+)] to synthesize sn-glycerol 3-phosphate. Second, the mitochondrial outer membrane enzyme glycerol-3-phosphate acyltransferase esterifies an acyl-group to the sn-1 position of sn-glycerol 3-phosphate to form 1-acyl-sn-glycerol 3-phosphate (lysophosphatidic acid or LPA). Third, the enzyme 1-acyl-sn-glycerol-3-phosphate acyltransferase converts LPA into phosphatidic acid (PA or 1,2-diacyl-sn-glycerol 3-phosphate) by esterifying an acyl-group to the sn-2 position of the glycerol backbone. PA is then transferred to the inner mitochondrial membrane to continue cardiolipin synthesis. Fourth, magnesium-dependent phosphatidate cytidylyltransferase catalyzes the conversion of PA into CDP-diacylglycerol. Fifth, CDP-diacylglycerol--glycerol-3-phosphate 3-phosphatidyltransferase synthesizes phosphatidylglycerophosphate (PGP). Sixth, phosphatidylglycerophosphatase and protein-tyrosine phosphatase dephosphorylates PGP to form phosphatidylglycerol (PG). Last, cardiolipin synthase catalyzes the synthesis of cardiolipin by transferring a phosphatidyl group from a second CDP-diacylglycerol to PG. It requires a divalent metal cation cofactor.

## Reactions among these elements
1. Cytidine triphosphate + PA(18:0/16:0) => Pyrophosphate + CDP-DG(18:0/16:0); catalysed by Phosphatidate cytidylyltransferase 2 (CDS2)
2. Dihydroxyacetone phosphate + NADH => Glycerol 3-phosphate + NAD; catalysed by Glycerol-3-phosphate dehydrogenase [NAD(+)], cytoplasmic (GPD1)
3. CDP-DG(18:0/16:0) + Glycerol 3-phosphate => PGP(18:0/16:0) + Cytidine monophosphate; catalysed by CDP-diacylglycerol--glycerol-3-phosphate 3-phosphatidyltransferase, mitochondrial (PGS1)

## Proteins
Glycerol-3-phosphate dehydrogenase [NAD(+)], cytoplasmic (GPD1, P21695); 1-Acyl-sn-glycerol-3-phosphate acyltransferase epsilon (AGPAT5, Q9NUQ2); Phosphatidate cytidylyltransferase 2 (CDS2, O95674); CDP-diacylglycerol--glycerol-3-phosphate 3-phosphatidyltransferase, mitochondrial (PGS1, Q32NB8); Phosphatidylglycerophosphatase and protein-tyrosine phosphatase 1 (PTPMT1, Q8WUK0); Cardiolipin synthase (CRLS1, Q9UJA2); Glycerol-3-phosphate acyltransferase

## Genes in the diagram
GPAM

## Metabolites
CDP-DG(18:0/16:0); CDP-DG(22:5(7Z,10Z,13Z,16Z,19Z)/20:4(5Z,8Z,11Z,14Z)); Coenzyme A; Cytidine monophosphate; Cytidine triphosphate; Dihydroxyacetone phosphate; Glycerol 3-phosphate; Heptadecanoyl-CoA; Hydrogen Ion; LysoPA(18:0/0:0); NAD; NADH; PA(18:0/16:0); PG(16:0/16:0); PGP(18:0/16:0); Phosphate; Pyrophosphate; Water

## References
PMID 16678169, PMID 21173190, PMID 22409430, PMID 16460752, PMID 24549054, PMID 7772607, PMID 14702039, PMID 17974005